Cofactor and Prosthetic Group Metabolism in an organism or community that the file does not name
Subsystem of P3_C2 (Mvgnu/glyclact), a genome-scale metabolic model of an organism or community that the file does not name. It holds 9 reactions and 9 genes.
The model file names no subsystems; reactions are grouped by the subsystem or pathway that their identifiers have in BiGG, VMH, KEGG or MetaCyc, so a group may be only a fragment of its pathway.

- ATP + GTP => AMP + Guanosine 3'-diphosphate 5'-triphosphate + H+ in the cytosol. ATP:GTP 3'-diphosphotransferase (EC 2.7.6.5), encoded by JDLLKACB_03114.
- ATP + H+ + Lipoate => Lipoyl-AMP + Diphosphate in the cytosol. Lipoate-ATP adenylate transferase, encoded by JDLLKACB_00896.
- Nicotinate D-ribonucleoside + Phosphate <=> Nicotinate + Alpha-D-Ribose 1-phosphate + H+ in the cytosol. Nucleotide phosphatase, no gene assigned.
- Fe2+ + Staphyloferrin A <=> Iron bound extracellular staphyloferrin A in the extracellular space. Staphyloferrin A Mediated Iron Acquisition, encoded by JDLLKACB_00596 and JDLLKACB_03082.
- Fe2+ + Staphyloferrin B <=> Iron bound extracellular staphyloferrin B in the extracellular space. Staphyloferrin B Mediated Iron Acquisition, encoded by JDLLKACB_00596 and JDLLKACB_03082.
- Hydrogen peroxide + Reduced thioredoxin => 2 H2O + Oxidized thioredoxin in the cytosol. Hydrogen peroxide reductase (thioredoxin) (EC 1.11.1.15, 1.11.1.16), encoded by JDLLKACB_01286 or JDLLKACB_01619 or JDLLKACB_02759 or JDLLKACB_03613 or (JDLLKACB_02759 and JDLLKACB_03613).
- GcvH N6-(lipoyl)lysine + Glycine + H+ => CO2 + S-Aminomethyldihydrolipoylprotein (gcvH) in the cytosol. Glycine-cleavage complex, encoded by JDLLKACB_03477.
- S-Aminomethyldihydrolipoylprotein (gcvH) + 5,6,7,8-Tetrahydrofolate => Dihydrolipolprotein (gcvH) + 5,10-Methylenetetrahydrofolate + Ammonium in the cytosol. Glycine cleavage complex, encoded by JDLLKACB_03477.
- Dihydrolipolprotein (gcvH) + NAD+ <=> GcvH N6-(lipoyl)lysine + H+ + NADH in the cytosol. Glycine-cleavage complex, encoded by JDLLKACB_03477.